Glycolysis / Gluconeogenesis in Brachyspira murdochii DSM 12563
Subsystem of KBase model GCF_000092845.1, a genome-scale metabolic model of Brachyspira murdochii DSM 12563. It holds 19 reactions and 26 genes.
The model file names no subsystems; reactions are grouped by the subsystem or pathway that their identifiers have in BiGG, VMH, KEGG or MetaCyc, so a group may be only a fragment of its pathway.

- H2O + Salicin-6P -> beta-D-Glucose 6-phosphate + Saligenin in the cytosol. Salicin 6-phosphate glucohydrolase (EC 3.2.1.86), encoded by BMUR_RS03870.
- beta-D-Glucose 6-phosphate <-> D-fructose-6-phosphate in the cytosol. beta-D-Glucose 6-phosphate ketol-isomerase (EC 5.3.1.9), encoded by BMUR_RS11240.
- ATP + beta-D-Glucose <-> ADP + H+ + beta-D-Glucose 6-phosphate in the cytosol. ATP:beta-D-glucose 6-phosphotransferase (EC 2.7.1.1, 2.7.1.2), encoded by BMUR_RS13585.
- D-glucose-6-phosphate <-> beta-D-Glucose 6-phosphate in the cytosol. alpha-D-Glucose 6-phosphate ketol-isomerase (EC 5.1.3.15, 5.3.1.9), encoded by BMUR_RS11240.
- NAD + Phosphate + Glyceraldehyde3-phosphate <-> NADH + H+ + 1,3-Bisphospho-D-glycerate in the cytosol. D-Glyceraldehyde-3-phosphate:NAD+ oxidoreductase(phosphorylating) (EC 1.2.1.12, 1.2.1.59), encoded by BMUR_RS07805.
- ATP + 3-Phosphoglycerate <-> ADP + 1,3-Bisphospho-D-glycerate in the cytosol. ATP:3-phospho-D-glycerate 1-phosphotransferase (EC 2.7.2.3), encoded by BMUR_RS07810.
- Oxaloacetate + GTP <-> CO2 + GDP + Phosphoenolpyruvate in the cytosol. GTP:oxaloacetate carboxy-lyase (adding GTP;phosphoenolpyruvate-forming) (EC 4.1.1.32), encoded by BMUR_RS12400.
- ATP + Pyruvate <-> ADP + Phosphoenolpyruvate + H+ in the cytosol. ATP:pyruvate 2-O-phosphotransferase (EC 2.7.1.40), encoded by BMUR_RS02345.
- 2-Phospho-D-glycerate <-> H2O + Phosphoenolpyruvate in the cytosol. 2-phospho-D-glycerate hydro-lyase (phosphoenolpyruvate-forming) (EC 4.2.1.11), encoded by BMUR_RS07035.
- NAD + L-Lactate <-> NADH + Pyruvate + H+ in the cytosol. (S)-Lactate:NAD+ oxidoreductase (EC 1.1.1.27), encoded by BMUR_RS11620 and BMUR_RS13695 and BMUR_RS07540.
- Pyruvate + TPP + H+ -> CO2 + 2-Hydroxyethyl-ThPP in the cytosol. pyruvate:thiamin diphosphate acetaldehydetransferase (decarboxylating) (EC 1.2.4.1, 2.2.1.6, 4.1.1.1), encoded by BMUR_RS11120 and BMUR_RS11115.
- Glyceraldehyde3-phosphate <-> Glycerone-phosphate in the cytosol. D-glyceraldehyde-3-phosphate aldose-ketose-isomerase (EC 5.3.1.1), encoded by BMUR_RS04415.
- ADPglucose + glycogen(n-1) <-> ADP + Glycogen in the cytosol. glycogen synthase (ADPGlc) (EC 2.4.1.21), encoded by BMUR_RS01320 and BMUR_RS14030.
- H2O + Arbutin-6P -> Quinol + beta-D-Glucose 6-phosphate in the cytosol. Arbutin 6-phosphate glucohydrolase (EC 3.2.1.86), encoded by BMUR_RS03870.
- 2-Phospho-D-glycerate <-> 3-Phosphoglycerate in the cytosol. 2-Phospho-D-glycerate 2,3-phosphomutase (EC 5.4.2.1, 5.4.2.11, 5.4.2.12), encoded by BMUR_RS07040.
- NAD + Ethanol <-> NADH + H+ + Acetaldehyde in the cytosol. Ethanol:NAD+ oxidoreductase (EC 1.1.1.1, 1.1.1.71), encoded by BMUR_RS08240 and BMUR_RS07735 and BMUR_RS05550 and BMUR_RS06935 and BMUR_RS10310.
- H2O + NAD + Acetaldehyde -> NADH + Acetate + 2 H+ in the cytosol. Acetaldehyde:NAD+ oxidoreductase (EC 1.2.1.3, 1.2.1.5), encoded by BMUR_RS13455.
- Glucose-1-phosphate <-> D-glucose-6-phosphate in the cytosol. alpha-D-Glucose 1-phosphate 1,6-phosphomutase (EC 5.4.2.2, 5.4.2.5), encoded by BMUR_RS10400.
- D-Glucose <-> beta-D-Glucose in the cytosol. D-glucose 1-epimerase (EC 5.1.3.3), encoded by BMUR_RS01770 and BMUR_RS10300.